820.5511 (emmamglass/PATHGENN): Fluorobenzoate degradation
Organism: Bacteroides uniformis
3 reactions and 3 genes.
The model file names no subsystems; reactions are grouped by the subsystem or pathway that their identifiers have in BiGG, VMH, KEGG or MetaCyc, so a group may be only a fragment of its pathway.
The model names genes by KEGG entries, such as thc:TCCBUS3UF1_17280. These are probably homologs, not this organism's own genes.

- 5-Fluoromuconolactone + H2O <-> F- + 2 H+ + Maleylacetate in the cytosol. 5-fluoromuconolactone lactonohydrolase (EC 3.1.1.45), encoded by thc:TCCBUS3UF1_17280 or lgl:AO203_08880.
- 4-Fluoromuconolactone + H2O <-> 2 H+ + F- + Maleylacetate in the cytosol. 4-fluoromuconolactone lactonohydrolase (EC 3.1.1.45), encoded by thc:TCCBUS3UF1_17280 or lgl:AO203_08880.
- 4-Fluoromuconolactone -> 3-Fluoro-cis,cis-muconate + H+ in the cytosol. 4-fluoromuconolactone lyase (decyclizing) (EC 5.5.1.1), encoded by rer:RER_54220.

Genes: thc:TCCBUS3UF1_17280, lgl:AO203_08880, rer:RER_54220